Bifidobacterium adolescentis ATCC 15703 (Lishijiagg/GEM_for_AI_training): Citric Acid Cycle
Organism: Bifidobacterium adolescentis ATCC 15703
14 reactions and 10 genes.
The model file names no subsystems; reactions are grouped by the subsystem or pathway that their identifiers have in BiGG, VMH, KEGG or MetaCyc, so a group may be only a fragment of its pathway.

1. Aconitase (half-reaction A, Citrate hydro-lyase), EC 4.2.1.3
   Citrate <-> Cis-aconitate(3-) + Water  (cytosol)
   Genes: 367928.17.peg.1137 and 367928.17.peg.1137

2. Aconitase (half-reaction B, Isocitrate hydro-lyase), EC 4.2.1.3
   Cis-aconitate(3-) + Water <-> Isocitrate  (cytosol)
   Genes: 367928.17.peg.1137 and 367928.17.peg.1137

3. Isocitrate Dehydrogenase (NADP)
   Isocitrate + Nicotinamide adenine dinucleotide phosphate -> 2-Oxoglutarate + Carbon dioxide + Nicotinamide adenine dinucleotide phosphate - reduced  (cytosol)
   Genes: 367928.6.843_7.peg

4. 2-oxoglutarate dehydrogenase
   2-Oxoglutarate + Proton + Thiamine diphosphate -> Carbon dioxide + 3-Carboxy-1-hydroxypropyl-ThPP  (cytosol)
   Genes: 367928.6.1024_13.peg

5. 3-Carboxy-1-hydroxypropyl-ThPP:lipoamide
   3-Carboxy-1-hydroxypropyl-ThPP + Lipoamide <-> S-Succinyldihydrolipoamide + Thiamine diphosphate  (cytosol)
   Genes: 367928.6.1024_13.peg

6. Oxaloacetate synthase, reversible
   Citrate + Coenzyme A + Proton <-> Acetyl-CoA + Water + Oxaloacetate  (cytosol)
   Genes: 367928.6.493.peg

7. Malate Dehydrogenase, EC 1.1.1.299, 1.1.1.37
   (S)-Malate + Nicotinamide adenine dinucleotide <-> Proton + Nicotinamide adenine dinucleotide - reduced + Oxaloacetate  (cytosol)

8. Succinyl-CoA synthetase (ADP-forming), EC 6.2.1.5
   ATP-energy + Coenzyme A + Succinate <-> ADP + Hydrogenphosphate + Succinyl-CoA  (cytosol)
   Genes: 367928.6.875_21.peg or 367928.6.876_20.peg

9. Succinyl-CoA:enzyme N6-(dihydrolipoyl)lysine S-succinyltransferase, irreversible
   Dihydrolipoamide + Succinyl-CoA -> Coenzyme A + S-Succinyldihydrolipoamide  (cytosol)
   Genes: 367928.6.1024_13.peg

10. Fumarate reductase
   Fumarate + Menaquinol 8 -> Menaquinone 8 + Succinate  (cytosol)

11. Succinate dehydrogenase (irreversible) (menaquinone8)
   Menaquinone 8 + Succinate -> Fumarate + Menaquinol 8  (cytosol)
   Genes: 367928.6.peg.643 and 367928.6.peg.644

12. Fumarate reductase, EC 1.3.99.1
   2-Demethylmenaquinol 8 + Fumarate -> 2-Demethylmenaquinone 8 + Succinate  (cytosol)

13. Succinate dehydrogenase, EC 1.3.5.1
   Flavin adenine dinucleotide oxidized + Succinate + Proton <-> Flavin adenine dinucleotide reduced + Fumarate  (cytosol)
   Genes: 367928.17.peg.636 and 367928.17.peg.637

14. Fumarase, EC 4.2.1.2
   Fumarate + Water <-> (S)-Malate  (cytosol)

Genes: 367928.6.843_7.peg, 367928.6.875_21.peg, 367928.6.876_20.peg, 367928.17.peg.1137, 367928.6.493.peg, 367928.17.peg.636, 367928.17.peg.637, 367928.6.1024_13.peg, 367928.6.peg.643, 367928.6.peg.644